Steroid metabolism in Escherichia coli F11
Subsystem of AGORA2 Escherichia coli F11, a genome-scale metabolic model of Escherichia coli F11, version 2.01. It holds 3 reactions and 5 genes.

- 25(S)-trihydroxycoprostanoyl-CoA + NAD+ ⇌ 3a,7a-Dihydroxy-5b-24-oxocholestanoyl-CoA + H+ + NADH in the cytosol. 3alpha,7alpha,24-trihydroxy-5beta-cholestanoyl-CoA oxidoreductase (NAD), encoded by ECF11_RS20435 or ECF11_RS21245.
- 11-deoxycorticosterone ⇌ 20-Hydroxy-3-oxopregn-4-en-21-al in the cytosol. 11-Deoxycorticosterone ketol-isomerase, encoded by ECF11_RS06635 or WP_000724159.1.
- 3beta-hydroxyandrost-5-en-17-one 3-sulfate(1-) + H2O → 3beta-hydroxyandrost-5-en-17-one + H+ + sulfate in the cytosol. Steryl-Sulfatase (EC 3.1.6.2), encoded by ECF11_RS02405. KEGG R03404; MetaNetX MNXR104605.

Genes: ECF11_RS20435, ECF11_RS21245, ECF11_RS06635, WP_000724159.1, ECF11_RS02405